Organism: Rattus norvegicus
Category: Metabolic

Summary
A triglyceride (TG, triacylglycerol, TAG, or triacylglyceride) is an ester derived from glycerol and three fatty acids. Triglycerides are the main constituents of body fat in humans and other animals, as well as vegetable fat. They are also present in the blood to enable the bidirectional transference of adipose fat and blood glucose from the liver, and are a major component of human skin oils (Wikipedia). De novo biosynthesis of triglycerides is also known as the phosphatidic acid pathway, and it is mainly associated with the liver and adipose tissue. All membrane-localized enzymes are coloured dark green in the image. First, dihydroxyacetone phosphate (or glycerone phosphate) from glycolysis is used by the cytosolic enzyme glycerol-3-phosphate dehydrogenase [NAD(+)] to synthesize sn-glycerol 3-phosphate. Second, the mitochondrial outer membrane enzyme glycerol-3-phosphate acyltransferase esterifies an acyl-group to the sn-1 position of sn-glycerol 3-phosphate to form 1-acyl-sn-glycerol 3-phosphate (lysophosphatidic acid or LPA). The next three steps are localized to the endoplasmic reticulum membrane. The enzyme 1-acyl-sn-glycerol-3-phosphate acyltransferase converts LPA into phosphatidic acid (1,2-diacyl-sn-glycerol 3-phosphate) by esterifying an acyl-group to the sn-2 position of the glycerol backbone. Next, magnesium-dependent phosphatidate phosphatase catalyzes the conversion of phosphatidic acid into diacylglycerol. Last, the enzyme diacylglycerol O-acyltransferase synthesizes triacylglycerol from diacylglycerol and a fatty acyl-CoA.

Reactions and transport
1. NADH + Dihydroxyacetone phosphate + Hydrogen Ion => NAD + Glycerol 3-phosphate; enzyme: Glycerol-3-phosphate dehydrogenase [NAD(+)], cytoplasmic (Gpd1l)
2. Dihomo-gamma-Linolenoyl-CoA + Glycerol 3-phosphate => Coenzyme A + LPA(20:3(8Z,11Z,14Z)/0:0); enzyme: Glycerol-3-phosphate acyltransferase 2, mitochondrial (Gpat2)
3. Transport: LPA(20:3(8Z,11Z,14Z)/0:0) [Mitochondrial Outer Membrane] => LPA(20:3(8Z,11Z,14Z)/0:0) [Endoplasmic Reticulum Membrane]
4. Docosadienoyl-CoA + LPA(20:3(8Z,11Z,14Z)/0:0) => Coenzyme A + PA(20:3(8Z,11Z,14Z)/22:2(13Z,16Z)); enzyme: 1-acylglycerol-3-phosphate O-acyltransferase 1
5. Water + PA(20:3(8Z,11Z,14Z)/22:2(13Z,16Z)) => DG(20:3(8Z,11Z,14Z)/22:2(13Z,16Z)/0:0) + Phosphate; enzyme: Lipin 2
6. Tetracosanoyl-CoA + DG(20:3(8Z,11Z,14Z)/22:2(13Z,16Z)/0:0) => Coenzyme A + TG(20:3(8Z,11Z,14Z)/22:2(13Z,16Z)/24:0); enzyme: Diacylglycerol O-acyltransferase (Dgat1)

Linked pathways
Glycolysis via Dihydroxyacetone phosphate

Proteins
Glycerol-3-phosphate dehydrogenase [NAD(+)] (Gpd1l, D3ZAP9); Glycerol-3-phosphate acyltransferase 2, mitochondrial (Gpat2, D3ZI76); 1-acylglycerol-3-phosphate O-acyltransferase 1; Lipin 2; Diacylglycerol O-acyltransferase 1 (Dgat1, Q9ERM3)

Metabolites
Coenzyme A; DG(20:3(8Z,11Z,14Z)/22:2(13Z,16Z)/0:0); Dihomo-gamma-Linolenoyl-CoA; Dihydroxyacetone phosphate; Docosadienoyl-CoA; Glycerol 3-phosphate; Hydrogen Ion; LPA(20:3(8Z,11Z,14Z)/0:0); NAD; NADH; PA(20:3(8Z,11Z,14Z)/22:2(13Z,16Z)); Phosphate; TG(20:3(8Z,11Z,14Z)/22:2(13Z,16Z)/24:0); Tetracosanoyl-CoA; Water

Pathway: De Novo Triacylglycerol Biosynthesis TG(20:3(8Z,11Z,14Z)/22:2(13Z,16Z)/24:0) (SMP0092038, PW093059)